A KEGG organism pathway
Organism: Sulfitobacter sp. LC.270.F.C4 (Prokaryotes > Bacteria > Alphaproteobacteria > Sulfitobacter)
Genes are placed on KEGG's reference pathway by orthology. The organism may not use every step.
Only part of this genome's gene assignments is listed here.

Reaction sequence 1 (genes listed for only part of it)
(1) ADP => dADP. Reaction R02017.
(2) dADP <=> dATP. ATP + dADP <=> ADP + dATP (R01137, EC 2.7.4.6). Catalysed by nucleoside-diphosphate kinase: ndk (R1T45_14035).
(3) New starting compound: GDP => dGDP. Reaction R02019.
(4) dGDP <=> dGTP. ATP + dGDP <=> ADP + dGTP (R01857, EC 2.7.4.6). Catalysed by nucleoside-diphosphate kinase: ndk.
(5) New starting compound: CDP => dCDP. Reaction R02024.
(6) dCDP <=> dCTP. ATP + dCDP <=> ADP + dCTP (R02326, EC 2.7.4.6). Catalysed by nucleoside-diphosphate kinase: ndk.
(7) New starting compound: UDP <=> dUDP. Reaction R02018.
(8) dUDP <=> dUTP. ATP + dUDP <=> ADP + dUTP (R02331, EC 2.7.4.6). Catalysed by nucleoside-diphosphate kinase: ndk.

Reaction sequence 2 (genes listed for only part of it)
(1) IMP => Xanthosine 5'-phosphate. Reaction R01130.
(2) Xanthosine 5'-phosphate => GMP. ATP + Xanthosine 5'-phosphate + Ammonia <=> AMP + Diphosphate + GMP (R01230, EC 6.3.5.2). Catalysed by GMP synthase (glutamine-hydrolysing): guaA (R1T45_12685). Alternatively: ATP + Xanthosine 5'-phosphate + L-Glutamine + H2O <=> AMP + Diphosphate + GMP + L-Glutamate (R01231, EC 6.3.5.2). Catalysed by GMP synthase (glutamine-hydrolysing): guaA.
(3) GMP <=> GDP. Reaction R00332.
(4) GDP <=> GTP. ATP + GDP <=> ADP + GTP (R00330, EC 2.7.4.6). Catalysed by nucleoside-diphosphate kinase: ndk.

Reaction sequence 3 (genes listed for only part of it)
(1) UMP <=> UDP. ATP + UMP <=> ADP + UDP (R00158, EC 2.7.4.22). Catalysed by uridylate kinase: pyrH (R1T45_12480).
(2) UDP <=> UTP. ATP + UDP <=> ADP + UTP (R00156, EC 2.7.4.6). Catalysed by nucleoside-diphosphate kinase: ndk.
(3) UTP => CTP. Reaction R00571 or R00573.
(4) CTP <=> CDP. ATP + CDP <=> ADP + CTP (R00570, EC 2.7.4.6). Catalysed by nucleoside-diphosphate kinase: ndk.

Reaction sequence 4 (genes listed for only part of it)
(1) IMP => N6-(1,2-Dicarboxyethyl)-AMP. Reaction R01135.
(2) N6-(1,2-Dicarboxyethyl)-AMP => AMP. N6-(1,2-Dicarboxyethyl)-AMP <=> Fumarate + AMP (R01083, EC 4.3.2.2). Catalysed by adenylosuccinate lyase: purB (R1T45_15840).
(3) AMP <=> ADP. Reaction R00127 or R00333.
(4) ADP <=> ATP. ATP + NDP <=> ADP + Nucleoside triphosphate (R00331, EC 2.7.4.6). Catalysed by nucleoside-diphosphate kinase: ndk.

Further reactions
  dTMP => dTDP. ATP + dTMP <=> ADP + dTDP (R02094, EC 2.7.4.9). Catalysed by dTMP kinase: tmk (R1T45_15735).
  dTDP <=> dTTP. ATP + dTDP <=> ADP + dTTP (R02093, EC 2.7.4.6). Catalysed by nucleoside-diphosphate kinase: ndk.
  Adenine => Hypoxanthine. Adenine + H2O <=> Hypoxanthine + Ammonia (R01244, EC 3.5.4.2). Catalysed by adenine deaminase: ade (R1T45_06465).
  Hypoxanthine => IMP. IMP + Diphosphate <=> Hypoxanthine + 5-Phospho-alpha-D-ribose 1-diphosphate (R01132, EC 2.4.2.8). Catalysed by hypoxanthine phosphoribosyltransferase: hpt (R1T45_12740).
  Guanine => GMP. GMP + Diphosphate <=> Guanine + 5-Phospho-alpha-D-ribose 1-diphosphate (R01229, EC 2.4.2.22, 2.4.2.8). Catalysed by hypoxanthine phosphoribosyltransferase: hpt; xanthine phosphoribosyltransferase: gpt (R1T45_14535).
  Uracil => UMP. UMP + Diphosphate <=> Uracil + 5-Phospho-alpha-D-ribose 1-diphosphate (R00966, EC 2.4.2.9). Catalysed by uracil phosphoribosyltransferase: upp (R1T45_09115).
  dUMP => dUDP. ATP + dUMP <=> ADP + dUDP (R02098, EC 2.7.4.9). Catalysed by dTMP kinase: tmk.
  dTTP => dTMP. dTTP + H2O <=> dTMP + Diphosphate (R11323, EC 3.6.1.9). Catalysed by nucleoside triphosphate diphosphatase: mazG (R1T45_14140).
  Xanthine => Xanthosine 5'-phosphate. Xanthosine 5'-phosphate + Diphosphate <=> Xanthine + 5-Phospho-alpha-D-ribose 1-diphosphate (R02142, EC 2.4.2.22, 2.4.2.8). Catalysed by hypoxanthine phosphoribosyltransferase: hpt; xanthine phosphoribosyltransferase: gpt.
  ATP => AMP. ATP + H2O <=> AMP + Diphosphate (R00087, EC 3.6.1.9). Catalysed by nucleoside triphosphate diphosphatase: mazG.
  GTP => GMP. GTP + H2O <=> GMP + Diphosphate (R00426, EC 3.6.1.9). Catalysed by nucleoside triphosphate diphosphatase: mazG.
  UTP => UMP. UTP + H2O <=> UMP + Diphosphate (R00662, EC 3.6.1.9). Catalysed by nucleoside triphosphate diphosphatase: mazG.
  CTP => CMP. CTP + H2O <=> CMP + Diphosphate (R00515, EC 3.6.1.9). Catalysed by nucleoside triphosphate diphosphatase: mazG.
  dIDP <=> dITP. ATP + dIDP <=> ADP + dITP (R03530, EC 2.7.4.6). Catalysed by nucleoside-diphosphate kinase: ndk.
  IDP <=> ITP. ATP + IDP <=> ADP + ITP (R00722, EC 2.7.4.6). Catalysed by nucleoside-diphosphate kinase: ndk.

This pathway is Nucleotide metabolism - Sulfitobacter sp. LC.270.F.C4.
KEGG pathway slcz01232
Class: Pathway map
